L-methionine biosynthesis IV (archaea) in Phocaeicola dorei DSM 17855
Subsystem of Generated by homology with MetaCyc database (JunGeng/Microbiota-D3), a genome-scale metabolic model of Phocaeicola dorei DSM 17855. It holds 3 reactions and 5 genes.

1. cob(I)alamin-dependent methionine synthase, EC 2.1.1.13
   5-METHYL-THF-GLU-N + L-homocysteine => L-methionine + H4PteGlun  (system)
   Genes: GKD17_RS04585 [WP_007837036.1] or metH [WP_007837694.1]
   Rhea 11173; KEGG R00946

2. aspartate kinase;aspartokinase, EC 2.7.2.4
   ATP + L-aspartate => ADP + L-aspartyl-4-phosphate  (system)
   Genes: GKD17_RS14395 [WP_005841213.1] or thrA [WP_022185657.1]
   Rhea 23779; KEGG R00480

3. aspartate semialdehyde dehydrogenase;aspartate-beta-semialdehyde dehydrogenase;aspartate-semialdehyde dehydrogenase, EC 1.2.1.11
   L-aspartate 4-semialdehyde + NADP+ + phosphate <=> L-aspartyl-4-phosphate + NADPH + H+  (system)
   Genes: GKD17_RS17250 [WP_005853694.1]
   Rhea 24287; KEGG R02291